Arginine and proline metabolism in Clostridium sp. KLE 1755
Subsystem of 1226325.0 (lanl/friendlyNets), a genome-scale metabolic model of Clostridium sp. KLE 1755. It holds 18 reactions and 20 genes.
The model file names no subsystems; reactions are grouped by the subsystem or pathway that their identifiers have in BiGG, VMH, KEGG or MetaCyc, so a group may be only a fragment of its pathway.

1. Creatinine iminohydrolase (rxn02090_c0), EC 3.5.4.1, 3.5.4.21
   Creatinine + H2O + H+ ⇌ N-Methylhydantoin + NH3  (cytosol)
   Genes: WP_268062718.1

2. L-Arginine iminohydrolase (rxn00395_c0), EC 3.5.3.6
   H2O + L-Arginine → Citrulline + NH3  (cytosol)
   Genes: WP_268062650.1

3. N-acetyl-L-citrulline amidohydrolase (rxn15972_c0), EC 3.5.1.16
   N-Acetyl-L-citrulline + H2O ⇌ Acetate + Citrulline  (cytosol)
   Genes: WP_268062951.1

4. N2-Acetyl-L-ornithine amidohydrolase (rxn00469_c0), EC 3.5.1.14, 3.5.1.16
   H2O + N-Acetylornithine ⇌ Acetate + Ornithine  (cytosol)
   Genes: WP_268062951.1

5. N2-Acetyl-L-ornithine:L-glutamate N-acetyltransferase (rxn01636_c0), EC 2.3.1.35
   N-Acetylornithine + L-Glutamate ⇌ Ornithine + N-Acetyl-L-glutamate  (cytosol)
   Genes: WP_268062733.1

6. Carbamoyl-phosphate:L-ornithine carbamoyltransferase (rxn01019_c0), EC 2.1.3.3
   Ornithine + Carbamoylphosphate → Phosphate + H+ + Citrulline  (cytosol)
   Genes: WP_268062649.1 or WP_268063163.1

7. ATP:N-acetyl-L-glutamate 5-phosphotransferase (rxn01917_c0), EC 2.7.2.8
   ATP + N-Acetyl-L-glutamate ⇌ n-acetylglutamyl-phosphate + ADP  (cytosol)
   Genes: WP_268062731.1

8. N-acetyl-L-glutamate-5-semialdehyde:NADP+ 5-oxidoreductase (phosphrylating) (rxn02465_c0), EC 1.2.1.38
   NADPH + H+ + n-acetylglutamyl-phosphate → NADP + Phosphate + 2-Acetamido-5-oxopentanoate  (cytosol)
   Genes: WP_268062732.1

9. N2-Acetyl-L-ornithine:2-oxoglutarate aminotransferase (rxn01637_c0), EC 2.6.1.11
   2-Oxoglutarate + N-Acetylornithine ⇌ 2-Acetamido-5-oxopentanoate + L-Glutamate  (cytosol)
   Genes: WP_268062730.1 or WP_268059898.1

10. ATP:L-glutamate 5-phosphotransferase (rxn00179_c0), EC 2.7.2.11
   ATP + L-Glutamate → L-Glutamyl 5-phosphate + ADP  (cytosol)
   Genes: WP_268060579.1

11. L-glutamate-5-semialdehyde:NADP+ 5-oxidoreductase (phosphorylating) (rxn02373_c0), EC 1.2.1.41
   NADPH + H+ + L-Glutamyl 5-phosphate → L-Glutamate5-semialdehyde + NADP + Phosphate  (cytosol)
   Genes: WP_268060580.1

12. L-glutamate 5-semialdehyde dehydratase (spontaneous) (rxn02374_c0)
   L-Glutamate5-semialdehyde → H2O + H+ + 1-Pyrroline-5-carboxylate  (cytosol)

13. L-Proline:NADP+ 5-oxidoreductase (rxn00931_c0), EC 1.5.1.2
   NADP + L-Proline ⇌ 1-Pyrroline-5-carboxylate + NADPH + 2 H+  (cytosol)
   Genes: WP_268060578.1

14. L-Proline:NAD+ 5-oxidoreductase (rxn00929_c0), EC 1.5.1.2
   NAD + L-Proline ⇌ NADH + 2 H+ + 1-Pyrroline-5-carboxylate  (cytosol)
   Genes: WP_268060578.1

15. Acetyl-CoA:L-glutamate N-acetyltransferase (rxn00192_c0), EC 2.3.1.1
   Acetyl-CoA + L-Glutamate → N-Acetyl-L-glutamate + CoA + H+  (cytosol)
   Genes: WP_268062733.1 or WP_268062729.1 or WP_268061417.1 or WP_268062108.1

16. L-arginine carboxy-lyase (agmatine-forming) (rxn00405_c0), EC 4.1.1.19
   L-Arginine + H+ → Agmatine + CO2  (cytosol)
   Genes: WP_268060476.1

17. Agmatine amidinohydrolase (rxn00858_c0), EC 3.5.3.11
   H2O + Agmatine → Urea + Putrescine  (cytosol)
   Genes: WP_268060474.1

18. Urea-1-carboxylate amidohydrolase (rxn00002_c0), EC 3.5.1.54
   Allophanate + H2O + 3 H+ → 2 CO2 + 2 NH3  (cytosol)
   Genes: WP_268061588.1 and WP_268061492.1

Genes: WP_268060579.1, WP_268062733.1, WP_268062729.1, WP_268061417.1, WP_268062108.1, WP_268062718.1, WP_268062650.1, WP_268062730.1, WP_268059898.1, WP_268060476.1, WP_268062731.1, WP_268060578.1, WP_268062951.1, WP_268060474.1, WP_268060580.1, WP_268062732.1, WP_268061588.1, WP_268061492.1, WP_268062649.1, WP_268063163.1